One subsystem of 315405.105 (emmamglass/ProbioticsAndWomensHealth), a genome-scale metabolic model of Streptococcus gallolyticus: 3 reactions and 2 genes.
The model file names no subsystems; reactions are grouped by the subsystem or pathway that their identifiers have in BiGG, VMH, KEGG or MetaCyc, so a group may be only a fragment of its pathway.
The model names genes by KEGG entries, such as sga:GALLO_1032. These are probably homologs, not this organism's own genes.

1. 2-Hydroxy-5-Methyl-Cis,Cis-Muconate 2-Oxo-5-Methyl-Cis-Muconate Isomerase, EC 5.3.2.-
   2-Hydroxy-5-methyl-cis,cis-muconate <-> 2-Oxo-5-methyl-cis-muconate  (cytosol)
   Genes: sga:GALLO_1032

2. 4-Methylcatechol:oxygen 2,3-oxidoreductase(decyclizing), EC 1.13.11.2
   4-Methylcatechol + O2 -> 2-Hydroxy-5-methyl-cis,cis-muconic semialdehyde + H+  (cytosol)
   Genes: esg:EsVE80_04130

3. 3-Methylcatechol:oxygen 2,3-oxidoreductase(decyclizing), EC 1.13.11.2
   3-Methylcatechol + O2 -> 2-Hydroxy-6-oxo-hept-2,4-dienoate + H+  (cytosol)
   Genes: esg:EsVE80_04130

Subsystem: Xylene degradation